A KEGG organism pathway
Organism: Bradyrhizobium genosp. L (Prokaryotes > Bacteria > Alphaproteobacteria > Bradyrhizobium)
Derived from the reference map by orthology, which does not show that the pathway is active here.

[Genes]
  IC762_21890: preprotein translocase subunit SecY [K03076]
  secY (IC762_21895): preprotein translocase subunit SecY [K03076]
  secE (IC762_22080): preprotein translocase subunit SecE [K03073]
  secG (IC762_19495): preprotein translocase subunit SecG [K03075]
  secD (IC762_19225): protein translocase subunit SecD [K03072]
  secF (IC762_19220): protein translocase subunit SecF [K03074]
  yajC (IC762_19230): preprotein translocase subunit YajC [K03210]
  yidC (IC762_34260): membrane protein insertase YidC [K03217]
  secA (IC762_03145): preprotein translocase subunit SecA [K03070; EC 7.4.2.8]
  secB (IC762_00945): protein-export chaperone SecB [K03071]
  ffh (IC762_01780): signal recognition particle protein [K03106; EC 3.6.5.4]
  ftsY (IC762_01850): signal recognition particle-docking protein FtsY [K03110]
  IC762_19280: twin-arginine translocase TatA/TatE family subunit [K03116]
  tatB (IC762_19275): twin-arginine translocase subunit TatB [K03117]
  tatC (IC762_19270): twin-arginine translocase subunit TatC [K03118]
  lepB (IC762_20685): signal peptidase I [K03100; EC 3.4.21.89]
  lepB (IC762_33500): signal peptidase I [K03100; EC 3.4.21.89]
  IC762_06670: signal peptidase II [K03101; EC 3.4.23.36]

The pathway described above: Protein export - Bradyrhizobium genosp. L
KEGG pathway bgk03060
Class: Genetic Information Processing > Folding, sorting and degradation
